# Butanoate metabolism - Escherichia coli O104:H4 2009EL-2071 (EAEC)
KEGG pathway eso00650
Organism: Escherichia coli O104:H4 2009EL-2071 (EAEC) (Prokaryotes > Bacteria > Enterobacteria > Escherichia)
The steps and any description are KEGG's general ones. This genome's genes are matched to them by orthology.
Class: Metabolism > Carbohydrate metabolism

GABA (gamma-Aminobutyrate) shunt (module M00027, complete in this genome):
Step 1: L-Glutamate => 4-Aminobutanoate. L-Glutamate <=> 4-Aminobutanoate + CO2 (R00261, EC 4.1.1.15). Catalysed by glutamate decarboxylase: O3O_24360, O3O_12600.
Step 2: 4-Aminobutanoate <=> Succinate semialdehyde. 4-Aminobutanoate + 2-Oxoglutarate <=> Succinate semialdehyde + L-Glutamate (R01648, EC 2.6.1.19). Catalysed by 4-aminobutyrate aminotransferase: O3O_11810; 4-aminobutyrate aminotransferase / (S)-3-amino-2-methylpropionate transaminase / 5-aminovalerate transaminase: O3O_19405.
Step 3: Succinate semialdehyde => Succinate. Succinate semialdehyde + NAD+ + H2O <=> Succinate + NADH + H+ (R00713, EC 1.2.1.16, 1.2.1.24). Catalysed by succinate-semialdehyde dehydrogenase / glutarate-semialdehyde dehydrogenase: gabD (O3O_19400); succinate-semialdehyde dehydrogenase: O3O_12780. Alternatively: Succinate semialdehyde + NADP+ + H2O <=> Succinate + NADPH + H+ (R00714, EC 1.2.1.16, 1.2.1.79). Catalysed by succinate-semialdehyde dehydrogenase / glutarate-semialdehyde dehydrogenase: gabD; succinate-semialdehyde dehydrogenase: O3O_12780.

Further reactions:
* Acetyl-CoA <=> Acetoacetyl-CoA. 2 Acetyl-CoA <=> CoA + Acetoacetyl-CoA (R00238, EC 2.3.1.9). Catalysed by acetyl-CoA C-acetyltransferase: O3O_20360.
* Acetoacetyl-CoA <=> Acetoacetate. Acetoacetyl-CoA + Acetate <=> Acetoacetate + Acetyl-CoA (R01359, EC 2.8.3.8). Catalysed by acetate CoA-transferase: O3O_13870.
* Succinate <=> Fumarate. Quinone + Succinate <=> Hydroquinone + Fumarate (R02164, EC 1.3.5.1). Catalysed by succinate dehydrogenase flavoprotein subunit: sdhA (O3O_07265); succinate dehydrogenase iron-sulfur subunit: sdhB (O3O_07270); succinate dehydrogenase cytochrome b subunit: sdhC (O3O_07255); succinate dehydrogenase membrane anchor subunit: sdhD (O3O_07260); succinate dehydrogenase flavoprotein subunit: O3O_02525; succinate dehydrogenase iron-sulfur subunit: O3O_02520; succinate dehydrogenase subunit C: O3O_02515; succinate dehydrogenase subunit D: O3O_02510.
* (R)-Malate <=> Pyruvate. (R)-Malate + NAD+ <=> Pyruvate + CO2 + NADH + H+ (R00215, EC 1.1.1.83). Catalysed by tartrate dehydrogenase/decarboxylase / D-malate dehydrogenase: O3O_14675.
* Pyruvate => Acetyl-CoA. Acetyl-CoA + Formate <=> CoA + Pyruvate (R00212, EC 2.3.1.54). Catalysed by formate C-acetyltransferase: O3O_22275, O3O_08455.
* Pyruvate => (S)-2-Acetolactate. (S)-2-Acetolactate + CO2 <=> 2 Pyruvate (R00226, EC 2.2.1.6). Catalysed by acetolactate synthase I/II/III large subunit: O3O_25435, O3O_04220, O3O_00315; acetolactate synthase I/III small subunit: O3O_25430, ilvH (O3O_04225); acetolactate synthase II small subunit: ilvM (O3O_00320).
* Pyruvate => Acetyl-CoA. 2 Reduced ferredoxin + Acetyl-CoA + CO2 + 2 H+ <=> 2 Oxidized ferredoxin + Pyruvate + CoA (R01196, EC 1.2.7.1). Catalysed by pyruvate-ferredoxin/flavodoxin oxidoreductase: O3O_12045.
* Butanal => Butanoyl-CoA. Butanal + CoA + NAD+ <=> Butanoyl-CoA + NADH + H+ (R01172, EC 1.2.1.10). Catalysed by acetaldehyde dehydrogenase / alcohol dehydrogenase: O3O_11175; acetaldehyde dehydrogenase: O3O_05575.
* Butanoyl-CoA <=> Butanoic acid. Butanoyl-CoA + Acetate <=> Butanoic acid + Acetyl-CoA (R01179, EC 2.8.3.8). Catalysed by acetate CoA-transferase: O3O_13870.
* Crotonoyl-CoA <=> (S)-3-Hydroxybutanoyl-CoA. (S)-3-Hydroxybutanoyl-CoA <=> Crotonoyl-CoA + H2O (R03026, EC 4.2.1.17). Catalysed by enoyl-CoA hydratase: O3O_12125; 3-hydroxyacyl-CoA dehydrogenase / enoyl-CoA hydratase / 3-hydroxybutyryl-CoA epimerase: fadJ (O3O_17845); 3-hydroxyacyl-CoA dehydrogenase / enoyl-CoA hydratase / 3-hydroxybutyryl-CoA epimerase / enoyl-CoA isomerase: fadB (O3O_00700).
* (S)-3-Hydroxybutanoyl-CoA <=> Acetoacetyl-CoA. (S)-3-Hydroxybutanoyl-CoA + NAD+ <=> Acetoacetyl-CoA + NADH + H+ (R01975, EC 1.1.1.35). Catalysed by 3-hydroxyacyl-CoA dehydrogenase / enoyl-CoA hydratase / 3-hydroxybutyryl-CoA epimerase: fadJ; 3-hydroxyacyl-CoA dehydrogenase / enoyl-CoA hydratase / 3-hydroxybutyryl-CoA epimerase / enoyl-CoA isomerase: fadB.
* (S)-3-Hydroxybutanoyl-CoA <=> Acetoacetyl-CoA. (S)-3-Hydroxybutanoyl-CoA + NADP+ <=> Acetoacetyl-CoA + NADPH + H+ (R01976, EC 1.1.1.157). Catalysed by 3-hydroxybutyryl-CoA dehydrogenase: O3O_12135.
* (S)-3-Hydroxybutanoyl-CoA <=> (R)-3-Hydroxybutanoyl-CoA (R03276, EC 5.1.2.3). Catalysed by 3-hydroxyacyl-CoA dehydrogenase / enoyl-CoA hydratase / 3-hydroxybutyryl-CoA epimerase: fadJ; 3-hydroxyacyl-CoA dehydrogenase / enoyl-CoA hydratase / 3-hydroxybutyryl-CoA epimerase / enoyl-CoA isomerase: fadB.
* 4-Hydroxybutanoic acid <=> Succinate semialdehyde. 4-Hydroxybutanoic acid + NAD+ <=> Succinate semialdehyde + NADH + H+ (R01644, EC 1.1.1.61). Catalysed by 4-hydroxybutyrate dehydrogenase / sulfolactaldehyde 3-reductase: O3O_00840.

Modules complete in this genome:
* GABA (gamma-Aminobutyrate) shunt (M00027)
